1189613.3 (emmamglass/ProbioticsAndWomensHealth): Peptidoglycan biosynthesis
Organism: Staphylococcus massiliensis CCUG 55927
7 reactions and 9 genes.
The model file names no subsystems; reactions are grouped by the subsystem or pathway that their identifiers have in BiGG, VMH, KEGG or MetaCyc, so a group may be only a fragment of its pathway.
Gene identifiers with a prefix, such as sarl:SAP2_20890, appear to be sequence matches in KEGG and can belong to other species.

- Bactoprenyl diphosphate + H2O → Undecaprenylphosphate + Phosphate + 2 H+ in the cytosol. Undecaprenyl-diphosphate phosphohydrolase (EC 3.6.1.27), encoded by sarl:SAP2_20890 or sarl:SAP2_14160.
- UDPMurAc(oyl-L-Ala-D-gamma-Glu-L-Lys-D-Ala-D-Ala) + Undecaprenylphosphate ⇌ MurAc(oyl-L-Ala-D-gamma-Glu-L-Lys-D-Ala-D-Ala)-diphospho- undecaprenol + UMP in the cytosol. Udpmurac(Oyl-L-Ala-D-Gamma-Glu-L-Lys-D-Ala-D-Ala):Undecaprenyl-Phosphate Phospho-N-Acetylmuramoyl-Pentapeptide-Transferase (EC 2.7.8.13), encoded by sdt:SPSE_1626.
- Undecaprenylphosphate + UDP-N-acetylmuramoyl-L-alanyl-D-glutamyl-6-carboxy-L-lysyl-D-alanyl- D-alanine ⇌ UMP + Undecaprenyl-diphospho-N-acetylmuramoyl-L-alanyl-D-glutamyl-meso-2-6-diaminopimeloyl-D-alanyl-D-alanine in the cytosol. Udp-N-Acetylmuramoyl-L-Alanyl-Gamma-D-Glutamyl-Meso-2,6-Diaminopimeloyl-D-Alanyl-D-Alanine:Undecaprenyl-Phosphate Phospho-N-Acetylmuramoyl-Pentapeptide-Transferase (EC 2.7.8.13), encoded by sdt:SPSE_1626.
- Undecaprenyl-diphospho-N-acetylmuramoyl-L-alanyl-D-glutamyl-meso-2-6-diaminopimeloyl-D-alanyl-D-alanine + UDP-N-acetylglucosamine ⇌ Undecaprenyl-diphospho-N-acetylmuramoyl--N-acetylglucosamine-L-ala-D-glu-meso-2-6-diaminopimeloyl-D-ala-D-ala + UDP in the cytosol. Udp-N-Acetyl-D-Glucosamine:Undecaprenyl-Diphospho-N-Acetylmuramoyl-L-Alanyl-Gamma-D-Glutamyl-Meso-2,6-Diaminopimeloyl-D-Alanyl-D-Alanine 4-Beta-N-Acetylglucosaminlytransferase (EC 2.4.1.227), encoded by scar:DWB96_07155 or lxy:O159_16300.
- MurAc(oyl-L-Ala-D-gamma-Glu-L-Lys-D-Ala-D-Ala)-diphospho- undecaprenol + UDP-N-acetylglucosamine ⇌ Undecaprenyl-diphospho-N-acetylmuramoyl-(N-acetylglucosamine)-L-alanyl-gamma-D-glutamyl-L-lysyl-D-alanyl-D-alanine + UDP in the cytosol. Udp-N-Acetyl-D-Glucosamine:N-Acetyl-Alpha-D-Muramyl(Oyl-L-Ala-Gamma-D-Glu-L-Lys-D-Ala-D-Ala)-Diphosphoundecaprenol 4-Beta-N-Acetylglucosaminlytransferase (EC 2.4.1.227), encoded by scar:DWB96_07155 or lxy:O159_16300.
- ATP + L-Lysine + UDP-N-acetylmuramoyl-L-alanyl-D-glutamate → UDP-N-acetylmuramoyl-L-alanyl-D-glutamyl-L-lysine + ADP + Phosphate + H+ in the cytosol. Udp-N-Acetylmuramoyl-L-Alanyl-D-Glutamate:L-Lysine Gamma-Ligase (Adp-Forming) (EC 6.3.2.7), encoded by ssch:LH95_08705.
- UDP-N-acetylmuramoyl-L-alanyl-D-glutamyl-L-lysine + ATP + Ala-Ala ⇌ UDP-N-acetylmuramoyl-L-alanyl-D-glutamyl-L-lysyl-D-alanyl-D-alanine + ADP + Phosphate + H+ in the cytosol. Udp-N-Acetylmuramoyl-L-Alanyl-D-Glutamyl-L-Lysine:Alanyl-D-Alanine Ligase (Adp-Forming) (EC 6.3.2.10), encoded by slac:SKTS_14590 or sauc:CA347_2162 or hmo:HM1_1592.